A KEGG organism pathway
Organism: Bacillus velezensis SQR9 (Prokaryotes > Bacteria > Bacilli > Bacillus)
Genes are placed on KEGG's reference pathway by orthology. The organism may not use every step.

[Reaction sequence 1]
1) L-Aspartate => 4-Phospho-L-aspartate. ATP + L-Aspartate <=> ADP + 4-Phospho-L-aspartate (R00480, EC 2.7.2.4). Catalysed by aspartate kinase: yclM (V529_03650), dapG (V529_16170), lysC (V529_28400).
2) 4-Phospho-L-aspartate => L-Aspartate 4-semialdehyde. L-Aspartate 4-semialdehyde + Orthophosphate + NADP+ <=> 4-Phospho-L-aspartate + NADPH + H+ (R02291, EC 1.2.1.11). Catalysed by aspartate-semialdehyde dehydrogenase: asd (V529_16160).
3) L-Aspartate 4-semialdehyde <=> L-Homoserine. L-Homoserine + NAD+ <=> L-Aspartate 4-semialdehyde + NADH + H+ (R01773, EC 1.1.1.3). Catalysed by homoserine dehydrogenase: hom (V529_31990). Alternatively: L-Homoserine + NADP+ <=> L-Aspartate 4-semialdehyde + NADPH + H+ (R01775, EC 1.1.1.3). Catalysed by homoserine dehydrogenase: hom.
4) L-Homoserine => O-Phospho-L-homoserine. ATP + L-Homoserine <=> ADP + O-Phospho-L-homoserine (R01771, EC 2.7.1.39). Catalysed by homoserine kinase: thrB (V529_31970).
5) O-Phospho-L-homoserine => L-Threonine. O-Phospho-L-homoserine + H2O <=> L-Threonine + Orthophosphate (R01466, EC 4.2.3.1). Catalysed by threonine synthase: thrC (V529_31980).

[Reaction sequence 2]
1) Choline => Betaine aldehyde. Choline + NAD+ <=> Betaine aldehyde + NADH + H+ (R08557, EC 1.1.1.1). Catalysed by choline dehydrogenase: gbsB (V529_30700). Alternatively: Choline + NADP+ <=> Betaine aldehyde + NADPH + H+ (R08558, EC 1.1.1.1). Catalysed by choline dehydrogenase: gbsB.
2) Betaine aldehyde => Betaine. Betaine aldehyde + NAD+ + H2O <=> Betaine + NADH + 2 H+ (R02565, EC 1.2.1.8). Catalysed by betaine-aldehyde dehydrogenase: gbsA (V529_30710). Alternatively: Betaine aldehyde + NADP+ + H2O <=> Betaine + NADPH + 2 H+ (R02566, EC 1.2.1.8). Catalysed by betaine-aldehyde dehydrogenase: gbsA.

[Reaction sequence 3]
1) 3-Phospho-D-glycerate <=> 3-Phosphonooxypyruvate. 3-Phospho-D-glycerate + NAD+ <=> 3-Phosphonooxypyruvate + NADH + H+ (R01513, EC 1.1.1.95). Catalysed by D-3-phosphoglycerate dehydrogenase / 2-oxoglutarate reductase: yoaD (V529_19010), serA (V529_23910).
2) 3-Phosphonooxypyruvate <=> O-Phospho-L-serine. O-Phospho-L-serine + 2-Oxoglutarate <=> 3-Phosphonooxypyruvate + L-Glutamate (R04173, EC 2.6.1.52). Catalysed by phosphoserine aminotransferase: serC (V529_09670).
3) O-Phospho-L-serine => L-Serine. O-Phospho-L-serine + H2O <=> L-Serine + Orthophosphate (R00582, EC 3.1.3.3). Catalysed by phosphoserine phosphatase: ysaA (V529_28860).

[Reaction sequence 4]
1) Glycine + Lipoylprotein <=> [Protein]-S8-aminomethyldihydrolipoyllysine + CO2 (R03425, EC 1.4.4.2). Catalysed by glycine cleavage system P protein (glycine dehydrogenase) subunit 1: gcvPA (V529_25630); glycine cleavage system P protein (glycine dehydrogenase) subunit 2: gcvPB (V529_25620).
2) [Protein]-S8-aminomethyldihydrolipoyllysine + Tetrahydrofolate <=> Dihydrolipoylprotein + 5,10-Methylenetetrahydrofolate + Ammonia (R04125, EC 2.1.2.10). Catalysed by glycine cleavage system T protein (aminomethyltransferase): gcvT (V529_25640).
3) Dihydrolipoylprotein => Lipoylprotein. Dihydrolipoylprotein + NAD+ <=> Lipoylprotein + NADH + H+ (R03815, EC 1.8.1.4). Catalysed by dihydrolipoyl dehydrogenase: acoL (V529_07760), pdhD (V529_14020), lpdV (V529_25070).
4) From the substrate of step 2: Glycine + Tetrahydrofolate => Ammonia + 5,10-Methylenetetrahydrofolate. Glycine + Tetrahydrofolate + NAD+ <=> 5,10-Methylenetetrahydrofolate + Ammonia + CO2 + NADH + H+ (R01221, EC 1.4.1.27). Catalysed by glycine cleavage system P protein (glycine dehydrogenase) subunit 1: gcvPA; glycine cleavage system P protein (glycine dehydrogenase) subunit 2: gcvPB; dihydrolipoyl dehydrogenase: acoL, pdhD, lpdV; glycine cleavage system T protein (aminomethyltransferase): gcvT; glycine cleavage system H protein: gcvH (V529_32490).

[Further reactions]
  Glycine <=> L-Serine. 5,10-Methylenetetrahydrofolate + Glycine + H2O <=> Tetrahydrofolate + L-Serine (R00945, EC 2.1.2.1). Catalysed by glycine hydroxymethyltransferase: glyA (V529_36760).
  L-Serine => Pyruvate. L-Serine <=> Pyruvate + Ammonia (R00220, EC 4.3.1.17, 4.3.1.19). Catalysed by L-serine dehydratase: sdaAB (V529_15250), sdaAA (V529_15260); threonine dehydratase: ilvA (V529_21970).
  L-Cystathionine <=> L-Cysteine. L-Cystathionine + H2O <=> L-Cysteine + Ammonia + 2-Oxobutanoate (R01001, EC 4.4.1.1). Catalysed by cystathionine gamma-lyase / homocysteine desulfhydrase: yrhB (V529_27190).
  Glycine <=> L-2-Amino-3-oxobutanoic acid. Acetyl-CoA + Glycine <=> CoA + L-2-Amino-3-oxobutanoic acid (R00371, EC 2.3.1.29). Catalysed by glycine C-acetyltransferase: kbl (V529_16430).
  L-Threonine => 2-Oxobutanoate. L-Threonine <=> 2-Oxobutanoate + Ammonia (R00996, EC 4.3.1.19). Catalysed by threonine dehydratase: ilvA.
  L-Threonine => L-2-Amino-3-oxobutanoic acid. L-Threonine + NAD+ <=> L-2-Amino-3-oxobutanoic acid + NADH + H+ (R01465, EC 1.1.1.103). Catalysed by threonine 3-dehydrogenase: tdh (V529_16420).
  L-Serine <=> D-Serine (R00589, EC 5.1.1.10). Catalysed by amino-acid racemase: racX (V529_04910), V529_26840.
  D-Serine <=> Pyruvate. D-Serine <=> Pyruvate + Ammonia (R00221, EC 4.3.1.18). Catalysed by D-serine dehydratase: dsdA (V529_24610).
  L-Serine => Phosphatidylserine. CDP-diacylglycerol + L-Serine <=> CMP + Phosphatidylserine (R01800, EC 2.7.8.8). Catalysed by CDP-diacylglycerol---serine O-phosphatidyltransferase: pssA (V529_02320).
  L-Serine => L-Tryptophan. L-Serine + Indoleglycerol phosphate <=> L-Tryptophan + D-Glyceraldehyde 3-phosphate + H2O (R02722, EC 4.2.1.20). Catalysed by tryptophan synthase alpha chain: trpA (V529_23470); tryptophan synthase beta chain: trpB (V529_23480).
  D-Glycerate <=> Hydroxypyruvate. D-Glycerate + NAD+ <=> Hydroxypyruvate + NADH + H+ (R01388, EC 1.1.1.81). Catalysed by glyoxylate/hydroxypyruvate/2-ketogluconate reductase: yvcT (V529_34600).
  D-Glycerate <=> Hydroxypyruvate. D-Glycerate + NADP+ <=> Hydroxypyruvate + NADPH + H+ (R01392, EC 1.1.1.79, 1.1.1.81). Catalysed by glyoxylate/hydroxypyruvate/2-ketogluconate reductase: yvcT.
  D-Glycerate => 2-Phospho-D-glycerate. D-Glycerate + ATP <=> 2-Phospho-D-glycerate + ADP (R08572, EC 2.7.1.165). Catalysed by glycerate 2-kinase: glxK (V529_00140).
  2-Phospho-D-glycerate <=> 3-Phospho-D-glycerate (R01518, EC 5.4.2.12). Catalysed by 2,3-bisphosphoglycerate-independent phosphoglycerate mutase: pgm2 (V529_33880).

This pathway is Glycine, serine and threonine metabolism - Bacillus velezensis SQR9.
KEGG pathway bamy00260
Class: Metabolism > Amino acid metabolism

[Modules complete in this genome]
  Serine biosynthesis, glycerate-3P => serine (M00020)
  Threonine biosynthesis, aspartate => homoserine => threonine (M00018)
  Betaine biosynthesis, choline => betaine (M00555)
  Glycine cleavage system (M00621)
